# Degradation of aromatic compounds - Lachnoanaerobaculum gingivalis
KEGG pathway lgg01220
Organism: Lachnoanaerobaculum gingivalis (Prokaryotes > Bacteria > Clostridia > Lachnoanaerobaculum)
Derived from the reference map by orthology, which does not show that the pathway is active here.
Class: Pathway map

Microorganisms are known to be capable of degrading diverse chemical substances including man-made chemicals in the environment that are mostly aromatic compounds. This diagram illustrates combination patterns of reaction modules for biodegradation of aromatic compounds, consisting of three main types of ring dihydroxylation modules, followed by meta- or ortho-cleavage modules, together with an optional preprocessing module for converting methyl group to carboxyl group on the aromatic ring.

## Reactions
Acetaldehyde => Acetyl-CoA. Acetaldehyde + CoA + NAD+ <=> Acetyl-CoA + NADH + H+ (R00228, EC 1.2.1.10). Catalysed by acetaldehyde dehydrogenase / alcohol dehydrogenase: adhE (QJR73_09900).
1-Hydroxymethylnaphthalene => 1-Naphthaldehyde. 1-Hydroxymethylnaphthalene + NAD+ <=> 1-Naphthaldehyde + NADH + H+ (R06917, EC 1.1.1.1). Catalysed by acetaldehyde dehydrogenase / alcohol dehydrogenase: adhE.
(2-Naphthyl)methanol => 2-Naphthaldehyde. (2-Naphthyl)methanol + NAD+ <=> 2-Naphthaldehyde + NADH + H+ (R06927, EC 1.1.1.1). Catalysed by acetaldehyde dehydrogenase / alcohol dehydrogenase: adhE.
